One subsystem of Path2Models BMID000000142277, a genome-scale metabolic model of Lactococcus lactis subsp. cremoris UC509.9: 6 reactions and 3 genes.
The model assigns no subsystems; reactions are grouped by the KEGG pathway of their KEGG reaction, so a group may be only a fragment of its pathway. Arrows are two-way because the pipeline did not curate directions.

reaction | equation | compartment | EC | gene rule | PMID
L-Phenylalanine:2-oxoglutarate aminotransferase | 2-oxoglutarate + L-phenylalanine <-> keto-phenylpyruvate + L-glutamate | intracellular | 2.6.1.1, 2.6.1.24, 2.6.1.42, 2.6.1.5, 2.6.1.57, 2.6.1.58, 2.6.1.60, 2.6.1.7, 2.6.1.9 | uc509_1213 | -
L-phenylalanine:NAD+ oxidoreductase (deaminating) | H2O + NAD(+) + L-phenylalanine <-> H(+) + NADH(2-) + NH4(+) + keto-phenylpyruvate | intracellular | 1.4.1.20, 1.4.1.9 | uc509_1213 | -
acetaldehyde:NAD+ oxidoreductase (CoA-acetylating) | H(+) + NADH(2-) + acetyl-CoA(4-) <-> CoA + acetaldehyde + NAD(+) | intracellular | 1.2.1.10 | uc509_2132 | -
2-phenylacetamide amidohydrolase | H(+) + H2O + 2-phenylacetamide <-> H(+) + NH4(+) + phenylacetate | intracellular | 3.5.1.4 | uc509_0159 | -
L-Phenylalanine:oxygen oxidoreductase (deaminating) | H2O + dioxygen + L-phenylalanine <-> NH4(+) + keto-phenylpyruvate + hydrogen peroxide | intracellular | 1.4.3.2 | uc509_1213 | -
L-phenylalanine:pyruvate aminotransferase | pyruvate + L-phenylalanine <-> keto-phenylpyruvate + L-alanine zwitterion | intracellular | 2.6.1.58 | uc509_1213 | -

Genes: uc509_1213, uc509_0159, uc509_2132

Subsystem: Phenylalanine metabolism